biomass (sysbiolux/ISB705MetabolicNetworkModeling): Exchange/demand reaction
Organism: Homo sapiens
425 reactions and 2 genes.

1. Biomass maintenance reaction without replication precursors (biomass_maintenance)
   20.6508 H2O + 0.38587 L-Glutamic acid + 20.7045 ATP + 0.27942 L-Asparagine + 0.50563 L-Alanine + 0.046571 L-Cysteine + 0.326 L-Glutamine + 0.53889 Glycine + 0.39253 L-Serine + 0.31269 L-Threonine + 0.59211 L-Lysine + 0.35926 L-Arginine + 0.35261 L-Aspartic acid + 0.15302 L-Methionine + 0.023315 1-Phosphatidyl-1D-Myo-Inositol + 0.15446 Phosphatidylcholine + 0.055374 Phosphatidylethanolamine + 0.039036 Cytidine triphosphate + 0.020401 Cholesterol + 0.002914 Phosphatidylglycerol + 0.011658 Cardiolipin + 0.036117 Guanosine triphosphate + 0.12641 L-Histidine + 0.28608 L-Isoleucine + 0.54554 L-Leucine + 0.27519 Glucose 6-phosphate + 0.25947 L-Phenylalanine + 0.15967 L-Tyrosine + 0.41248 L-Proline + 0.005829 Phosphatidylserine + 0.017486 Sphingomyelin + 0.013306 L-Tryptophan + 0.053446 Uridine triphosphate + 0.35261 L-Valine => 20.6508 Hydrogen Ion + 20.6508 ADP + 20.6508 Phosphate + lipid_membrane + proteome + transcriptome  (cytosol)

2. Alkaline Ceramidase 1 (Acer1) Or Alkaline Ceramidase 3 (Acer3) (ACER12r)
   H2O + Dihydroceramide => Sphinganine + R Total  (endoplasmic reticulum)
   Genes: ACER1 or ACER3

Boundary reactions, nucleus, leaves the system: 13-cis-Retinoic acid.

Boundary reactions, mitochondrion, leaves the system: Deoxyadenosine triphosphate; dCTP; dGTP; Thymidine 5'-triphosphate; 4-Hydroxyproline.

Boundary reactions, Golgi apparatus, leaves the system: "GlcNac-Alpha-1,4-Core 2"; Sialyl-Tn Antigen.

Boundary reactions, cytosol, leaves the system: Spermine; L-Cystine; Folic acid; Pantothenic acid; Formic acid; Tyr-194 Of Apo-Glycogenin Protein (Primer For Glycogen Synthesis); Docosahexaenoic acid; FAD; Fe3+; Pyridoxal; Thiamine pyrophosphate; Taurine; Cervonyl Coenzyme A; Choline; 13-Docosenoyl Coenzyme A; Linoleoyl-CoA; Alpha-Linolenoyl-CoA; Gamma-linolenoyl-CoA; Oleoyl-CoA; Palmityl-CoA; Stearoyl-CoA; Tetrahydrofolic acid; "(5Z,8Z,11Z,14Z,17Z)-Icosapentaenoyl-CoA"; gamma-Aminobutyric acid; Dopamine; Serotonin; Epinephrine; Acetylcholine; Histamine; Kynurenic acid; Norepinephrine; Tyramine; L-Kynurenine.

Boundary reactions, endoplasmic reticulum, leaves the system: O-Phosphoethanolamine.

Boundary reactions, csf, leaves the system: Secalciferol; "3,4-Dihydroxyphenylglycol"; (S)-b-aminoisobutyric acid; Methylimidazoleacetic acid; Acetylcholine; "3',8'-LD1"; D-Alanine; Arachidic acid; Arachidonic acid; (R)-3-Hydroxybutyric acid; Bilirubin diglucuronide; Mono(Glucosyluronic Acid)Bilirubin; Cholic acid; Cholesterol; Carbon monoxide; Creatine; L-Carnitine; Chondroitin Sulfate A (GalNac4S-Glca) Proteoglycan; Chondroitin Sulfate B / Dermatan Sulfate (Idoa2S-GalNac4S) Proteoglycan; Chondroitin Sulfate D (GlcNac6S-Glca2S) Proteoglycan; "Chondroitin Sulfate E (GalNac4,6Dis-Glca) Proteoglycan"; Chenodeoxycholic acid glycine conjugate; Dopamine 3-O-sulfate; Estradiol; Estrone sulfate; "Iv3-A-Neu5Ac,Iii4-A-Fuc-Lc4Cer"; (Gal)3 (Glc)1 (GlcNac)1 (LFuc)2 (Cer)1; (Gal)6 (Glc)1 (GlcNac)3 (LFuc)2 (Cer)1; Tetrahexosylceramide (d18:1/12:0); Glycocholic acid; Gd1C; Gq1B; Gq1Balpha; Oxidized glutathione; Hyaluronic acid; Palmitic acid; Heparan Sulfate Proteoglycan; Inosinic acid; Keratan Sulfate Ii (Core 2-Linked); D-Lactic acid; Leukotriene B4; Leukotriene D4; Leukotriene E4; Linoelaidic Acid (All Trans C18:2); Linoleic acid; Alpha-Linolenic acid; 1-Acyl-Sn-Glycero-3-Phosphocholine; Monoacylglycerol 2; Norepinephrine; Nervonic acid; 9-O-Acetylated Gd3; Stearic acid; Oleic acid; Phosphatidylcholine; Phosphatidylethanolamine; Phosphatidylglycerol; Prostaglandin E2; Phosphatidylserine; Vitamin A; R Total 2 Position; Stearidonic acid; Taurocholic acid; Taurochenodesoxycholic acid; Thymine; Testosterone; Thromboxane A2; "(24S)-7Alpha,24-Dihydroxycholesterol"; "7-a,27-Dihydroxycholesterol"; D-Xylitol; Dihydroneopterin triphosphate; Uroporphyrinogen I; Prostaglandin I2; Citrulline; Chenodeoxycholic acid; Tauroursodeoxycholate; Glycoursodeoxycholic acid; Sulfochenodeoxycholate; Ursodeoxycholic acid; Prostaglandin E3; Maltodecaose; Maltononaose; "Uridine 2',3'-cyclic phosphate "; 3'-UMP; Kinetensin; Kinetensin 1-8; Alloxan; Erucic acid; Leucylleucine; Taurodeoxycholic acid; Flavin Mononucleotide; Ubiquinone-1; 4-Hydroxyphenylpyruvic acid; AICAR; 2-Aminobenzoic acid; Iduronic acid; O-Phosphoethanolamine; Kynurenic acid; Quinolinic acid; 3-Hydroxyanthranilic acid; Uridine diphosphate glucuronic acid; Hydroxykynurenine; Orotidylic acid; L-Acetylcarnitine; Propionylcarnitine; O-Octadecanoyl-R-Carnitine; 12(S)-HPETE; Oxoadipic acid; 4-Acetamidobutanoic acid; 5(S)-Hydroperoxyeicosatetraenoic acid; 7-Dehydrocholesterol; N-Acetyl-L-methionine; Lipoxin A4; "14,15-Epoxy-5,8,11-eicosatrienoic acid"; "14,15-Dihete"; Elaidic carnitine; Hexanoyl-CoA; Mevalonic acid; N-(o)-Hydroxyarginine; Tetradecenoylcarnitine; Estriol; 5-Aminolevulinic acid; Eicosenoic acid; Cysteic acid; Phenylacetic acid; Metanephrine; Retinal; Maltotetraose; L-Prolinylglycine; Tetrahydrobiopterin; Homovanillic acid; F1Alpha; cis-Aconitic acid; "Phosphorylase-Limit Dextrin (Glycogenin-1,6{4[1,4-Glc], 4[1,4-Glc]})"; Gluconic acid; Acetoacetic acid; Oxoglutaric acid; Butyric acid; Cysteinylglycine; Deoxycytidine; D-Galactose; Inosine; L-Lactic acid; Thymidine; Formic acid; Citric acid; Cytosine; D-Fructose; D-Glucuronic acid; Glycerol; Hypoxanthine.

Boundary reactions, csf, leaves the system: D-Maltose; D-Mannose; D-Ribose; Uracil; D-Xylose; "3,4-Dihydroxybenzeneacetic acid"; Glucosamine; Trehalose; Adenine; Heme; Guanine; Taurine; Phenylpyruvic acid; Ortho-Hydroxyphenylacetic acid; 2-Methylbutyrylglycine; 3-Methylcrotonoylglycine; Isovalerylglycine; 3-Hydroxy-Glutarate; "Trans,Cis,Cis-2,11,14-Eicosatrienoic Acid"; Dihydroandrosterone; "3,4-Dihydroxymandelic acid"; N8-Acetylspermidine; 5-Methoxytryptophol; (S)-N-Methylsalsolinol; (R)-Salsolinol; Uroporphyrin I; Coproporphyrin III; Porphobilinogen; Methylamine; Malondialdehyde; Imidazoleacetic acid; 5-Hydroxytryptophol; "5,10-Methylene-THF"; Protoporphyrin IX; Dihydrobiopterin; Sphinganine; N1-Acetylspermidine; 5-S-Glutathionyl-Dopamine; "1,2-Dehydrosalsolinol"; "Cholic acid-24glucuronide, CA-24G"; "Chenodeoxycholic acid-24glucuronide, CDCA-24G"; "Chenodeoxycholic acid-3glucuronide, CDCA-3G"; "Deoxycholic acid-24glucuronide, CDA-24G"; Deoxycholic acid 3-glucuronide; "Hyocholic acid-24glucuronide, HCA-24G"; "Hyocholic acid-6glucuronide, HCA-6G"; Hyocholic acid; Caproate (6:0); "Alpha-D-Glucose 1,6-bisphosphate"; 2-Hydroxybutyric acid; 5-Methyltetrahydrofolic acid; Epinephrine; Androsterone; D-Aspartate; B-Carotene; Docosahexaenoic acid; Dehydroepiandrosterone sulfate; Dopamine; Leukotriene A4; Caprylic acid; Phytanic acid; Fatty Acid Retinol; All-trans-retinoic acid; Sphinganine 1-phosphate; Serotonin; Vaccenic acid; Dihydroxyacetone phosphate; Xanthurenic acid; Lithocholic acid; Prostaglandin A2; Neuromedin N; Neuromedin N (1-4); N-Acylsphingosine; Ureidopropionic acid; Phosphorylcholine; dCMP; Isocitric acid; S-Adenosylmethionine; 6-Keto-prostaglandin F1a; "15S-hydroxy-5Z,8Z,11Z,13E,17Z-eicosapentaenoic acid"; "Sm (D18:0/24:0), Sphingomyelin"; "N6,N6,N6-Trimethyl-L-lysine"; L-Homocystine; De-Fuc Form Of Pa6 (Wo Peptide Linkage); N-Acetylneuraminic acid; Cytidine; Deoxyadenosine; Deoxyguanosine; Ornithine; Xanthine; Pyridoxamine; Propionic acid; Ecgonine methyl ester; Propylene glycol; L-Threo-2-pentulose; D-Xylulose; Sphingosine; Pristanic acid; Cocaine; "Lithocholic acid-24glucuronide, CDCA-24G"; "Lithocholic acid-3glucuronide, CDCA-3G"; 2-Arachidonylglycerol; "Hyodeoxycholic acid-6glucuronide, HDCA-6G"; "Hyodeoxycholic acid-24glucuronide, HDCA-24G"; "7-a,25-Dihydroxycholesterol"; 24-Hydroxycholesterol; 25-Hydroxycholesterol; 27-Hydroxycholesterol; L-Dopa; gamma-Aminobutyric acid; Acetone; Acetic acid; Ascorbic acid; Adenosine monophosphate; beta-Alanine; Oxalic acid; Deoxyinosine; Diglyceride; Dehydroascorbic acid; Deoxyuridine; 17-beta-Estradiol-3-glucuronide; LysoPC(O-18:0); Alpha-Tocopherol; Guanosine; "Hyaluronan biosynthesis, precursor 1"; Histamine; L-Homoserine; Tetracosanoic acid; PC(18:1(9Z)e/2:0); R Total; D-Serine; Thyroxine; Liothyronine; Cholesterol Ester; Alpha-Lactose; Uridine; Putrescine; Lithocholyltaurine; Lithocholic acid glycine conjugate; Glutathionyl-Leuc4; "1-(S-Glutathionyl)-2,4-Dinitrobenzene"; S-Glutathionyl-Ethacrynic-Acid; Pyruvic acid; Sulfolithocholylglycine; Taurolithocholic acid 3-sulfate; Reverse-triiodthyronine; "6Z,9Z-Octadecadienoylcarnitine"; Oleoylcarnitine; L-Palmitoylcarnitine; Palmitoleoyl-Carnitine.

Boundary reactions, csf, leaves the system: 1-Pentadecanoylglycerophosphoethanolamine (C15:0 Pe); 15(S)-Hydroxyeicosatrienoic acid; Sphingomyelin; Glutaric acid; 2-Hydroxy-Glutarate; Selenomethionine; Trans-Hexadec-2-Enoyl Carnitine; D-Glucosyl-N-Acylsphingosine; "1,1-Dimethylbiguanide"; "12-Dehydrocholic acid; 12-Oxodeoxycholic acid; 12oxo-3alpha,7alpha-Dihydroxy-5beta-cholan-24-oic acid"; 3-Dehydrochenodeoxychollyc acid; 7oxo-3alpha-hydroxy-5beta-cholan-24-oic acid; "3-Dehydrocholic acid; 3oxo-7alpha,12alpha-Dihydroxy-5beta-cholan-24-oic acid"; 7-Dehydrochenodeoxycholic acid; 7oxo-3alpha-hydroxy-5beta-cholan-24-oic acid; "7-Dehydrocholic acid; 7-Oxodeoxycholic acid; 7oxo-3alpha,12alpha-Dihydroxy-5beta-cholan-24-oic acid"; Coprostanol; "Isochenodeoxycholic acid; 3beta,7alpha-Dihydroxy-5beta-cholanic acid"; "Isochenodeoxycholic acid; 3beta,7alpha,12alpha-Trihydroxy-5beta-cholanic acid"; "Ursocholic acid; 3alpha,7beta,12alpha-Trihydroxy-5beta-cholan-24-oic acid; 3alpha,7beta,12alpha-Trihydroxy-5beta-cholanic acid; 7beta-Hydroxyisocholic acid; 7-Epicholic acid"; Uridine 5'-diphosphate; Uridine 5'-monophosphate; "1-Linoleoylglycerophosphoethanolamine (Delta 9,12)"; Tyramine; L-Kynurenine; 5-Hydroxy-L-tryptophan.

Boundary reactions, csf, both ways: Bilirubin; Choline; Hydrogen peroxide; Hydrogen carbonate; myo-Inositol; Nitric oxide; Superoxide; Uric acid; Hydrogen sulfide; "7,8-Dihydroneopterin"; Adenosine; L-Asparagine; L-Aspartic acid; Carbon dioxide; Fe2+; L-Glutamic acid; Hydrogen Ion; L-Isoleucine; L-Lysine; L-Methionine; Sodium; Oxygen; L-Proline; L-Serine; Sulfate; L-Valine; Pantothenic acid; L-Alanine; L-Histidine; L-Threonine; L-Glutamine; L-Phenylalanine; L-Tyrosine; L-Arginine; Folic acid; Thiamine; L-Tryptophan; Pyridoxine; Biotin; D-Glucose; Glutathione; Dihydroxyacetone; Benzoic acid; Water; Potassium; L-Leucine; Phosphate; Riboflavin; L-Cysteine; Glycine; Calcium; Chloride ion; Fe3+; Urea; Zinc (II) ion; Hydroxide; Uridine triphosphate.

Genes: ACER1, ACER3